One subsystem of AGORA2 Klebsiella pneumoniae subsp pneumoniae KPNIH1, a genome-scale metabolic model of Klebsiella pneumoniae subsp pneumoniae KPNIH1, version 2.01: 18 reactions and 8 genes.
Reactions are grouped by the subsystem they have in other AGORA2 strains.

1. Hydrolysis of L-alanyl-L-aspartate, EC 3.4.11.23
   L-alanyl-L-aspartate + H2O ⇌ L-alanine + L-aspartate  (cytoplasm)
   Genes: WP_002904806.1 or KPNIH1_RS13440 or KPNIH1_RS04800 or KPNIH1_RS02795 or KPNIH1_RS09580 or KPNIH1_RS05145 or KPNIH1_RS08805 or KPNIH1_RS20080 or KPNIH1_RS08805
   MetaNetX MNXR63966

2. Hydrolysis of L-alanyl-L-glutamine, EC 3.4.11.23
   L-alanyl-L-glutamine + H2O ⇌ L-alanine + L-glutamine  (cytoplasm)
   Genes: KPNIH1_RS04800 or KPNIH1_RS13440 or WP_002904806.1 or KPNIH1_RS02795 or KPNIH1_RS09580 or KPNIH1_RS05145 or KPNIH1_RS08805 or KPNIH1_RS20080 or KPNIH1_RS08805
   MetaNetX MNXR63967

3. Hydrolysis of L-alanyl-L-glutamate, EC 3.4.11.23
   L-alanyl-L-glutamate + H2O ⇌ L-alanine + L-glutamate  (cytoplasm)
   Genes: WP_002904806.1 or KPNIH1_RS13440 or KPNIH1_RS04800 or KPNIH1_RS02795 or KPNIH1_RS09580 or KPNIH1_RS05145 or KPNIH1_RS08805 or KPNIH1_RS20080 or KPNIH1_RS08805
   MetaNetX MNXR46338

4. Hydrolysis of L-alanylglycine, EC 3.4.11.23
   L-alanylglycine + H2O ⇌ L-alanine + Glycine  (cytoplasm)
   Genes: KPNIH1_RS13440 or KPNIH1_RS04800 or WP_002904806.1 or KPNIH1_RS02795 or KPNIH1_RS09580 or KPNIH1_RS05145 or KPNIH1_RS08805 or KPNIH1_RS20080 or KPNIH1_RS08805
   MetaNetX MNXR63968

5. Hydrolysis of L-alanyl-L-histidine, EC 3.4.11.23
   L-alanyl-L-histidine + H2O ⇌ L-alanine + L-histidine  (cytoplasm)
   Genes: WP_002904806.1 or KPNIH1_RS04800 or KPNIH1_RS13440 or KPNIH1_RS02795 or KPNIH1_RS09580 or KPNIH1_RS05145 or KPNIH1_RS08805 or KPNIH1_RS20080 or KPNIH1_RS08805
   MetaNetX MNXR63969

6. Hydrolysis of L-alanyl-L-leucine, EC 3.4.11.23
   L-alanyl-L-leucine + H2O ⇌ L-alanine + L-leucine  (cytoplasm)
   Genes: WP_002904806.1 or KPNIH1_RS13440 or KPNIH1_RS04800 or KPNIH1_RS02795 or KPNIH1_RS09580 or KPNIH1_RS05145 or KPNIH1_RS08805 or KPNIH1_RS20080 or KPNIH1_RS08805
   MetaNetX MNXR14387

7. Hydrolysis of L-alanyl-L-threonine, EC 3.4.11.23
   L-alanyl-L-threonine + H2O ⇌ L-alanine + L-threonine  (cytoplasm)
   Genes: KPNIH1_RS13440 or KPNIH1_RS04800 or WP_002904806.1 or KPNIH1_RS02795 or KPNIH1_RS09580 or KPNIH1_RS05145 or KPNIH1_RS08805 or KPNIH1_RS20080 or KPNIH1_RS08805
   MetaNetX MNXR80879

8. Hydrolysis of L-methionyl-L-alanine, EC 3.4.11.23
   H2O + L-methionyl-L-alanine ⇌ L-alanine + L-methionine  (cytoplasm)
   Genes: KPNIH1_RS13440 or KPNIH1_RS04800 or WP_002904806.1 or KPNIH1_RS02795 or KPNIH1_RS09580 or KPNIH1_RS05145 or KPNIH1_RS08805 or KPNIH1_RS20080 or KPNIH1_RS08805
   MetaNetX MNXR80876

9. Hydrolysis of Glycyl-L-methionine, EC 3.4.11.23
   Glycyl-L-methionine + H2O ⇌ Glycine + L-methionine  (cytoplasm)
   Genes: WP_002904806.1 or KPNIH1_RS04800 or KPNIH1_RS13440 or KPNIH1_RS02795 or KPNIH1_RS09580 or KPNIH1_RS05145 or KPNIH1_RS08805 or KPNIH1_RS20080 or KPNIH1_RS08805
   MetaNetX MNXR63965

10. Hydrolysis of Glycyl-L-asparagine, EC 3.4.11.23
   Glycyl-L-asparagine + H2O ⇌ L-asparagine + Glycine  (cytoplasm)
   Genes: KPNIH1_RS04800 or KPNIH1_RS13440 or WP_002904806.1 or KPNIH1_RS02795 or KPNIH1_RS09580 or KPNIH1_RS05145 or KPNIH1_RS08805 or KPNIH1_RS20080 or KPNIH1_RS08805
   MetaNetX MNXR63971

11. Hydrolysis of Glycyl-L-aspartate, EC 3.4.11.23
   Glycyl-L-aspartate + H2O ⇌ L-aspartate + Glycine  (cytoplasm)
   Genes: KPNIH1_RS13440 or KPNIH1_RS04800 or WP_002904806.1 or KPNIH1_RS02795 or KPNIH1_RS09580 or KPNIH1_RS05145 or KPNIH1_RS08805 or KPNIH1_RS20080 or KPNIH1_RS08805
   MetaNetX MNXR63975

12. Hydrolysis of Glycyl-L-glutamine, EC 3.4.11.23
   Glycyl-L-glutamine + H2O ⇌ L-glutamine + Glycine  (cytoplasm)
   Genes: KPNIH1_RS04800 or KPNIH1_RS13440 or WP_002904806.1 or KPNIH1_RS02795 or KPNIH1_RS09580 or KPNIH1_RS05145 or KPNIH1_RS08805 or KPNIH1_RS20080 or KPNIH1_RS08805
   MetaNetX MNXR63972

13. Hydrolysis of Glycyl-L-glutamate, EC 3.4.11.23
   Glycyl-L-glutamate + H2O ⇌ L-glutamate + Glycine  (cytoplasm)
   Genes: WP_002904806.1 or KPNIH1_RS04800 or KPNIH1_RS13440 or KPNIH1_RS02795 or KPNIH1_RS09580 or KPNIH1_RS05145 or KPNIH1_RS08805 or KPNIH1_RS20080 or KPNIH1_RS08805
   MetaNetX MNXR63973

14. Hydrolysis of Glycylleucine, EC 3.4.11.2
   Glycylleucine + H2O ⇌ Glycine + L-leucine  (cytoplasm)
   Genes: KPNIH1_RS04800 or KPNIH1_RS13440 or WP_002904806.1 or KPNIH1_RS02795 or KPNIH1_RS09580 or KPNIH1_RS05145 or KPNIH1_RS08805 or KPNIH1_RS20080 or KPNIH1_RS08805
   MetaNetX MNXR100349

15. Hydrolysis of Glycylphenylalanine, EC 3.4.11.2
   Glycylphenylalanine + H2O ⇌ Glycine + L-phenylalanine  (cytoplasm)
   Genes: WP_002904806.1 or KPNIH1_RS13440 or KPNIH1_RS04800 or KPNIH1_RS02795 or KPNIH1_RS09580 or KPNIH1_RS05145 or KPNIH1_RS08805 or KPNIH1_RS20080 or KPNIH1_RS08805
   MetaNetX MNXR100357

16. Hydrolysis of Prolylglycine, EC 3.4.13.18
   Glycylproline + H2O ⇌ Glycine + L-proline  (cytoplasm)
   Genes: KPNIH1_RS13440 or KPNIH1_RS04800 or WP_002904806.1 or KPNIH1_RS02795 or KPNIH1_RS09580 or KPNIH1_RS05145 or KPNIH1_RS08805 or KPNIH1_RS20080 or KPNIH1_RS08805
   MetaNetX MNXR100360

17. Hydrolysis of Glycyl-L-tyrosine, EC 3.4.11.23
   Glycyl-L-tyrosine + H2O ⇌ Glycine + L-tyrosine  (cytoplasm)
   Genes: KPNIH1_RS04800 or KPNIH1_RS13440 or WP_002904806.1 or KPNIH1_RS02795 or KPNIH1_RS09580 or KPNIH1_RS05145 or KPNIH1_RS08805 or KPNIH1_RS20080 or KPNIH1_RS08805
   MetaNetX MNXR29607

18. Gly-Cys aminopeptidase
   Gly-Cys + H2O → L-cysteine + Glycine  (cytoplasm)
   Genes: KPNIH1_RS04800 or KPNIH1_RS13440 or WP_002904806.1 or KPNIH1_RS02795 or KPNIH1_RS09580 or KPNIH1_RS05145 or KPNIH1_RS08805 or KPNIH1_RS20080 or KPNIH1_RS08805
   MetaNetX MNXR29604

Subsystem: Peptide metabolism